Gut microbiome atlas model msp_0367: Nitrogen metabolism
Organism: Ruminococcus champanellensis (metagenomic species pangenome msp_0367)
5 reactions.
The model file names no subsystems; reactions are grouped by the subsystem or pathway that their identifiers have in BiGG, VMH, KEGG or MetaCyc, so a group may be only a fragment of its pathway.

1. Ammonia:(acceptor) oxidoreductase (rxn00109), EC 1.7.1.10, 1.7.99.1
   NADH + 2 H+ + Hydroxylamine => H2O + NAD + NH3  (cytosol)

2. ATP:carbamate phosphotransferase (rxn01016), EC 2.7.2.2
   ADP + Carbamoylphosphate => ATP + H+ + Carbamate  (cytosol)

3. reduced ferredoxin:dinitrogen oxidoreductase (ATP-hydrolysing) (rxn06874), EC 1.18.6.1
   16 H2O + 16 ATP + N2 + 8 Reducedferredoxin <=> 16 ADP + 16 Phosphate + 2 NH3 + 6 H+ + 8 Oxidizedferredoxin + H2  (cytosol)

4. ammonium-hydroxide:NADP+ oxidoreductase (rxn14028), EC 1.7.1.4
   H2O + 3 NAD + NH4OH => 3 NADH + 3 H+ + Nitrite  (cytosol)

5. ethylnitronate:oxygen 2-oxidoreductase (nitrite-forming) (rxn14250), EC 1.13.12.16
   O2 + FMNH2 + Ethylnitronate => H2O + FMN + Acetaldehyde + Nitrite  (cytosol)